One subsystem of bin_19_unicycler (gzampieri/coco_paper), a genome-scale metabolic model of an organism or community that the file does not name: 57 reactions and 27 genes.
The model file names no subsystems; reactions are grouped by the subsystem or pathway that their identifiers have in BiGG, VMH, KEGG or MetaCyc, so a group may be only a fragment of its pathway.

1. KDO(2)-lipid IV A transport via ABC system (periplasm to extracellular)
   ATP [cytosol] + H2O [cytosol] + KDO(2)-lipid IV(A) [periplasm] -> ADP [cytosol] + H+ [cytosol] + Phosphate [cytosol] + KDO(2)-lipid IV(A) [extracellular space]
   Genes: bin_19_unicycler__7_35 or (bin_19_unicycler__11_37 and bin_19_unicycler__39_15 and bin_19_unicycler__6_65 and bin_19_unicycler__7_35)

2. 3-deoxy -D-manno-octulosonic -acid 8-phosphate synthase, EC 2.5.1.55
   D-Arabinose 5-phosphate + H2O + Phosphoenolpyruvate -> 3-Deoxy-D-manno-octulosonate 8-phosphate + Phosphate  (cytosol)
   Genes: bin_19_unicycler__6_2

3. 3-deoxy-manno-octulosonate-8-phosphatase, EC 3.1.3.45
   H2O + 3-Deoxy-D-manno-octulosonate 8-phosphate -> 3-Deoxy-D-manno-2-octulosonate + Phosphate  (cytosol)
   Genes: bin_19_unicycler__47_9

4. 3-deoxy-manno-octulosonate cytidylyltransferase, EC 2.7.7.38
   CTP + 3-Deoxy-D-manno-2-octulosonate -> CMP-3-deoxy-D-manno-octulosonate + Diphosphate  (cytosol)
   Genes: bin_19_unicycler__38_1

5. 3-deoxy-D-manno-octulosonic acid transferase, EC 2.4.99.12
   CMP-3-deoxy-D-manno-octulosonate + 2,3,2'3'-Tetrakis(beta-hydroxymyristoyl)-D-glucosaminyl-1,6-beta-D-glucosamine 1,4'-bisphosphate -> CMP + H+ + KDO-lipid IV(A)  (cytosol)
   Genes: bin_19_unicycler__29_2

6. 3-deoxy-D-manno-octulosonic acid transferase, EC 2.4.99.13
   CMP-3-deoxy-D-manno-octulosonate + KDO-lipid IV(A) -> CMP + H+ + KDO(2)-lipid IV(A)  (cytosol)
   Genes: bin_19_unicycler__29_2

7. Endotoxin Synthesis (lauroyl transferase), EC 2.3.1.241
   Dodecanoyl-ACP (n-C12:0ACP) + KDO(2)-lipid IV(A) -> Acyl carrier protein + KDO(2)-lipid IV(A) with laurate  (cytosol)

8. UDP-N-acetylglucosamine acyltransferase, EC 2.3.1.129
   (R)-3-Hydroxytetradecanoyl-[acyl-carrier protein] + UDP-N-acetyl-D-glucosamine <-> Acyl carrier protein + UDP-3-O-(3-hydroxytetradecanoyl)-N-acetylglucosamine  (cytosol)
   Genes: bin_19_unicycler__29_12

9. UDP-2-N-acetylglucose-2,3-diamine acyltransferase
   (R)-3-Hydroxytetradecanoyl-[acyl-carrier protein] + UDP-2-N-acetylglucose-2,3-diamine <-> Acyl carrier protein + H+ + UDP-3-N-(3-hydroxytetradecanoyl)-2-N-acetylglucosediamine  (cytosol)

10. UDP-3-N-2-N-acetylglucosediamine deacetylase
   H2O + UDP-3-N-(3-hydroxytetradecanoyl)-2-N-acetylglucosediamine -> Acetate + UDP-3-N-(3-hydroxytetradecanoyl)-glucose-2,3-diamine  (cytosol)

11. UDP-3-N-(3-hydroxymyristoyl)glucosediamine 2-N-acyltransferase
   (R)-3-Hydroxytetradecanoyl-[acyl-carrier protein] + UDP-3-N-(3-hydroxytetradecanoyl)-glucose-2,3-diamine -> Acyl carrier protein + H+ + UDP-2,3-bis(3-hydroxytetradecanoyl)glucosediamine  (cytosol)
   Genes: bin_19_unicycler__1_47

12. Lipid A disaccaride synthase (glucosediaminyl)
   2,3-Bis(3-hydroxytetradecanoyl)-beta-D-glucosediamine 1-phosphate + UDP-2,3-bis(3-hydroxytetradecanoyl)glucosediamine -> H+ + UDP + Lipid A Disaccharide (glucosediaminyl)  (cytosol)
   Genes: bin_19_unicycler__37_6

13. Tetraacyldisaccharide 4'kinase (glucosediaminyl)
   ATP + Lipid A Disaccharide (glucosediaminyl) -> ADP + H+ + 2,3,2'3'-Tetrakis(beta-hydroxymyristoyl)-D-glucosaminyl-1,6-beta-D-glucosediaminyl 1,4'-bisphosphate  (cytosol)

14. 3-deoxy-D-manno-octulosonic acid transferase (glucosediaminyl)
   CMP-3-deoxy-D-manno-octulosonate + 2,3,2'3'-Tetrakis(beta-hydroxymyristoyl)-D-glucosaminyl-1,6-beta-D-glucosediaminyl 1,4'-bisphosphate -> CMP + H+ + KDO-lipid IV(A) (glucosediaminyl)  (cytosol)
   Genes: bin_19_unicycler__29_2

15. 3-deoxy-D-manno-octulosonic acid transferase (glucosediaminyl)
   CMP-3-deoxy-D-manno-octulosonate + KDO-lipid IV(A) (glucosediaminyl) -> CMP + H+ + KDO(2)-lipid IV(A) (glucosediaminyl)  (cytosol)
   Genes: bin_19_unicycler__29_2

16. Endotoxin Synthesis (lauroyl transferase) (glucosediaminyl)
   Dodecanoyl-ACP (n-C12:0ACP) + KDO(2)-lipid IV(A) (glucosediaminyl) -> Acyl carrier protein + KDO(2)-lipid IV(A) with laurate (glucosediaminyl)  (cytosol)

17. Endotoxin Synthesis (myristoyl transferase) (glucosediaminyl)
   Myristoyl-ACP (n-C14:0ACP) + KDO(2)-lipid IV(A) with laurate (glucosediaminyl) -> Acyl carrier protein + KDO(2)-lipid (A) (glucosediaminyl)  (cytosol)

18. Heptosyltransferase I (LPS core synthesis) (glucosediaminyl)
   ADP-L-glycero-D-manno-heptose + KDO(2)-lipid (A) (glucosediaminyl) -> ADP + H+ + Heptosyl-kdo2-lipidA (glucosediaminyl)  (cytosol)

19. Heptosyltransferase II (LPS core synthesis) (glucosediaminyl)
   ADP-L-glycero-D-manno-heptose + Heptosyl-kdo2-lipidA (glucosediaminyl) -> ADP + H+ + Heptosyl-heptosyl-kdo2-lipidA (glucosediaminyl)  (cytosol)
   Genes: bin_19_unicycler__32_5

20. Glucosyltransferase (LPS core synthesis) (glucosediamine) (glucosyl-(1->4Hep1)-heptosyl-(1->3)-heptosyl-(1->5)-kdo2-lipidA)
   UDPglucose + Heptosyl-heptosyl-kdo2-lipidA (glucosediaminyl) -> H+ + UDP + Glucosyl-heptosyl-heptosyl-kdo2-lipidA (glucosediamine)  (cytosol)
   Genes: bin_19_unicycler__16_21

21. Heptosyltransferase (LPS core synthesis) (glucosediamine) (heptosyl-(1->3Hep2)-glucosyl-(1->4Hep1)-heptosyl-(1->3)-heptosyl-(1->5)-kdo2-lipidA)
   ADP-L-glycero-D-manno-heptose + Glucosyl-heptosyl-heptosyl-kdo2-lipidA (glucosediamine) -> ADP + H+ + Heptosyl-glucosyl-heptosyl-heptosyl-kdo2-lipidA (glucosediamine)  (cytosol)

22. Geobacter metallireucens modelified lipid A transport via ABC system (periplasm)
   ATP [cytosol] + H2O [cytosol] + Heptosyl-glucosyl-heptosyl-heptosyl-kdo2-lipidA (glucosediamine) [cytosol] -> ADP [cytosol] + H+ [cytosol] + Phosphate [cytosol] + Heptosyl-glucosyl-heptosyl-heptosyl-kdo2-lipidA (glucosediamine) [periplasm]
   Genes: bin_19_unicycler__18_24

23. 4-amino-4-deoxy-L-arabinotransferase (LPS lipid A modification, periplasmic face of membrane))
   Undecaprenyl phosphate-4-amino-4-deoxy-L-arabinose + Heptosyl-glucosyl-heptosyl-heptosyl-kdo2-lipidA (glucosediamine) -> Undecaprenyl phosphate + 4-Amino-4-deoxy-L-arabinose modified core oligosaccharide lipid A (G. metallireducens, variant 2)  (periplasm)

24. G. metallireducens core lipid A transport via ABC system (periplasm to extracellular)
   ATP [cytosol] + H2O [cytosol] + 4-Amino-4-deoxy-L-arabinose modified core oligosaccharide lipid A (G. metallireducens, variant 2) [periplasm] -> ADP [cytosol] + H+ [cytosol] + Phosphate [cytosol] + 4-Amino-4-deoxy-L-arabinose modified core oligosaccharide lipid A (G. metallireducens, variant 2) [extracellular space]
   Genes: bin_19_unicycler__11_37 and bin_19_unicycler__39_15 and bin_19_unicycler__6_65 and bin_19_unicycler__7_35

25. Undecaprenyl phosphate transport (cytoplasm to periplasm)
   Undecaprenyl phosphate [periplasm] -> Undecaprenyl phosphate [cytosol]

26. UDP-N-2,N-3-di-(3-hydroxyacyl)glucosediamine pyrophosphatase
   H2O + UDP-2,3-bis(3-hydroxytetradecanoyl)glucosediamine -> 2 H+ + UMP + 2,3-Bis(3-hydroxytetradecanoyl)-beta-D-glucosediamine 1-phosphate  (cytosol)
   Genes: bin_19_unicycler__4_18

27. UDP-3-O-acetylglucosamine deacetylase, EC 3.5.1.108
   H2O + UDP-3-O-(3-hydroxytetradecanoyl)-N-acetylglucosamine -> Acetate + UDP-3-O-(3-hydroxytetradecanoyl)-D-glucosamine  (cytosol)
   Genes: bin_19_unicycler__1_48

28. UDP-3-O-(3-hydroxymyristoyl)glucosamine acyltransferase, EC 2.3.1.191
   (R)-3-Hydroxytetradecanoyl-[acyl-carrier protein] + UDP-3-O-(3-hydroxytetradecanoyl)-D-glucosamine -> Acyl carrier protein + H+ + UDP-2,3-bis(3-hydroxytetradecanoyl)glucosamine  (cytosol)
   Genes: bin_19_unicycler__14_38 or bin_19_unicycler__1_47

29. Lipid A disaccaride synthase, EC 2.4.1.182
   2,3-Bis(3-hydroxytetradecanoyl)-beta-D-glucosaminyl 1-phosphate + UDP-2,3-bis(3-hydroxytetradecanoyl)glucosamine -> H+ + Lipid A Disaccharide + UDP  (cytosol)
   Genes: bin_19_unicycler__37_6

30. Tetraacyldisaccharide 4'kinase, EC 2.7.1.130
   ATP + Lipid A Disaccharide -> ADP + H+ + 2,3,2'3'-Tetrakis(beta-hydroxymyristoyl)-D-glucosaminyl-1,6-beta-D-glucosamine 1,4'-bisphosphate  (cytosol)
   Genes: bin_19_unicycler__1_113

31. UDP-sugar hydrolase, EC 3.6.1.54
   H2O + UDP-2,3-bis(3-hydroxytetradecanoyl)glucosamine -> 2 H+ + 2,3-Bis(3-hydroxytetradecanoyl)-beta-D-glucosaminyl 1-phosphate + UMP  (cytosol)
   Genes: bin_19_unicycler__4_18

32. Endotoxin Synthesis (myristoyl transferase), EC 2.3.1.243
   KDO(2)-lipid IV(A) with laurate + Myristoyl-ACP (n-C14:0ACP) -> Acyl carrier protein + KDO(2)-lipid (A)  (cytosol)

33. Heptosyltransferase I (LPS core synthesis), EC 2.4
   ADP-L-glycero-D-manno-heptose + KDO(2)-lipid (A) -> ADP + H+ + Heptosyl-kdo2-lipidA  (cytosol)

34. Heptosyltransferase II (LPS core synthesis), EC 2
   ADP-L-glycero-D-manno-heptose + Heptosyl-kdo2-lipidA -> ADP + H+ + Heptosyl-heptosyl-kdo2-lipidA  (cytosol)
   Genes: bin_19_unicycler__11_35 or bin_19_unicycler__32_5

35. Glucosyltransferase (LPS core synthesis) (glucosyl-(1->4Hep1)-heptosyl-(1->3)-heptosyl-(1->5)-kdo2-lipidA)
   Heptosyl-heptosyl-kdo2-lipidA + UDPglucose -> H+ + UDP + Glucosyl-heptosyl-heptosyl-kdo2-lipidA  (cytosol)
   Genes: bin_19_unicycler__16_21

36. Heptosyltransferase (LPS core synthesis) (heptosyl-(1->3Hep2)-glucosyl-(1->4Hep1)-heptosyl-(1->3)-heptosyl-(1->5)-kdo2-lipidA)
   ADP-L-glycero-D-manno-heptose + Glucosyl-heptosyl-heptosyl-kdo2-lipidA -> ADP + H+ + Heptosyl-glucosyl-heptosyl-heptosyl-kdo2-lipidA  (cytosol)

37. Geobacter metallireucens modelified lipid A transport via ABC system (periplasm)
   ATP [cytosol] + H2O [cytosol] + Heptosyl-glucosyl-heptosyl-heptosyl-kdo2-lipidA [cytosol] -> ADP [cytosol] + H+ [cytosol] + Phosphate [cytosol] + Heptosyl-glucosyl-heptosyl-heptosyl-kdo2-lipidA [periplasm]
   Genes: bin_19_unicycler__18_24

38. 4-amino-4-deoxy-L-arabinotransferase (LPS lipid A modification, periplasmic face of membrane))
   Undecaprenyl phosphate-4-amino-4-deoxy-L-arabinose + Heptosyl-glucosyl-heptosyl-heptosyl-kdo2-lipidA -> Undecaprenyl phosphate + 4-Amino-4-deoxy-L-arabinose modified core oligosaccharide lipid A (G. metallireducens, variant 1)  (periplasm)

39. G. metallireducens core lipid A transport via ABC system (periplasm to extracellular)
   ATP [cytosol] + H2O [cytosol] + 4-Amino-4-deoxy-L-arabinose modified core oligosaccharide lipid A (G. metallireducens, variant 1) [periplasm] -> ADP [cytosol] + H+ [cytosol] + Phosphate [cytosol] + 4-Amino-4-deoxy-L-arabinose modified core oligosaccharide lipid A (G. metallireducens, variant 1) [extracellular space]
   Genes: bin_19_unicycler__11_37 and bin_19_unicycler__39_15 and bin_19_unicycler__6_65 and bin_19_unicycler__7_35

40. Lipid A transport via ABC system (periplasm)
   ATP [cytosol] + H2O [cytosol] + KDO(2)-lipid (A) [cytosol] -> ADP [cytosol] + H+ [cytosol] + Phosphate [cytosol] + KDO(2)-lipid (A) [periplasm]
   Genes: bin_19_unicycler__18_24

41. Lipid A transport via ABC system (periplasm to extracellular)
   ATP [cytosol] + H2O [cytosol] + KDO(2)-lipid (A) [periplasm] -> ADP [cytosol] + H+ [cytosol] + Phosphate [cytosol] + KDO(2)-lipid (A) [extracellular space]
   Genes: bin_19_unicycler__7_35 or (bin_19_unicycler__11_37 and bin_19_unicycler__39_15 and bin_19_unicycler__6_65 and bin_19_unicycler__7_35)

42. Phosphoethanolamine transferase (c-C16:1)
   KDO(2)-lipid (A) + Phosphatidylethanolamine (dihexadec-9enoyl, n-C16:1) -> 1,2-Diacyl-sn-glycerol (dihexadec-9-enoyl, n-C16:1) + Phosphoethanolamine KDO(2)-lipid (A)  (periplasm)

43. Phosphoethanolamine lipid A transport via ABC system (periplasm to extracellular)
   ATP [cytosol] + H2O [cytosol] + Phosphoethanolamine KDO(2)-lipid (A) [periplasm] -> ADP [cytosol] + H+ [cytosol] + Phosphate [cytosol] + Phosphoethanolamine KDO(2)-lipid (A) [extracellular space]
   Genes: bin_19_unicycler__7_35

44. Endotoxin Synthesis (palmitoleoyl ACP)
   Cis-hexadec-9-enoyl-[acyl-carrier protein] (n-C16:1) + KDO(2)-lipid IV(A) -> Acyl carrier protein + KDO(2)-lipid IV(A) with palmitoleoyl  (cytosol)

45. Endotoxin Synthesis (myristoyl transferase)
   KDO(2)-lipid IV(A) with palmitoleoyl + Myristoyl-ACP (n-C14:0ACP) -> Acyl carrier protein + Cold adapted KDO(2)-lipid (A)  (cytosol)

46. Lipid (cold) A transport via ABC system (periplasm)
   ATP [cytosol] + H2O [cytosol] + Cold adapted KDO(2)-lipid (A) [cytosol] -> ADP [cytosol] + H+ [cytosol] + Phosphate [cytosol] + Cold adapted KDO(2)-lipid (A) [periplasm]

47. Cold lipid A transport via ABC system (periplasm to extracellular)
   ATP [cytosol] + H2O [cytosol] + Cold adapted KDO(2)-lipid (A) [periplasm] -> ADP [cytosol] + H+ [cytosol] + Phosphate [cytosol] + Cold adapted KDO(2)-lipid (A) [extracellular space]
   Genes: bin_19_unicycler__7_35

48. Sedoheptulose 7-phosphate isomerase, EC 5.3.1.28
   Sedoheptulose 7-phosphate -> D-Glycero-D-manno-heptose 7-phosphate  (cytosol)
   Genes: bin_19_unicycler__1_66

49. D-glycero-D-manno-heptose 7-phosphate kinase
   ATP + D-Glycero-D-manno-heptose 7-phosphate -> ADP + D-Glycero-D-manno-heptose 1,7-bisphosphate + H+  (cytosol)
   Genes: bin_19_unicycler__12_18

50. D-glycero-D-manno-heptose 1,7-bisphosphate phosphatase
   D-Glycero-D-manno-heptose 1,7-bisphosphate + H2O -> D-Glycero-D-manno-heptose 1-phosphate + Phosphate  (cytosol)
   Genes: bin_19_unicycler__1_67

51. D-glycero-D-manno-hepose 1-phosphate adenyltransferase, EC 2.7.7.70
   ATP + D-Glycero-D-manno-heptose 1-phosphate + H+ -> ADP-D-glycero-D-manno-heptose + Diphosphate  (cytosol)
   Genes: bin_19_unicycler__12_18

52. ADP-D-glycero-D-manno-heptose epimerase, EC 5.1.3.20
   ADP-D-glycero-D-manno-heptose -> ADP-L-glycero-D-manno-heptose  (cytosol)
   Genes: bin_19_unicycler__11_13 or bin_19_unicycler__3_24

53. UDP-N-acetylglucosamine 3-dehydrogenase, NAD-dependent
   NAD+ + UDP-N-acetyl-D-glucosamine <-> H+ + NADH + UDP-2-acetamido-2-deoxy-alpha-D-ribo-hexopyranos-3-ulose  (cytosol)
   Genes: bin_19_unicycler__41_1

54. UDP-2-acetamido-2-deoxy-alpha-D-ribo-hexopyranos-3-ulose 3-aminotransferase
   L-Glutamate + UDP-2-acetamido-2-deoxy-alpha-D-ribo-hexopyranos-3-ulose <-> 2-Oxoglutarate + UDP-2-N-acetylglucose-2,3-diamine  (cytosol)
   Genes: bin_19_unicycler__3_59

55. UDP-4''-ketopentose:UDP-4-amino-4-deoxy-L-arabinose aminotransferase, EC 2.6.1.87
   L-Glutamate + UDP-4-keto-pyranose <-> 2-Oxoglutarate + Uridine 5''-diphospho-{beta}-4-deoxy-4-amino-L-arabinose  (cytosol)
   Genes: bin_19_unicycler__19_11

56. UDP-glucuronate C-4'' decarboxylase, EC 1.1.1.305
   NAD+ + UDP-D-glucuronate -> CO2 + NADH + UDP-4-keto-pyranose  (cytosol)

57. Transport (cytoplasm to periplasm)
   Undecaprenyl phosphate-4-amino-4-deoxy-L-arabinose [cytosol] -> Undecaprenyl phosphate-4-amino-4-deoxy-L-arabinose [periplasm]

Genes: bin_19_unicycler__11_13, bin_19_unicycler__3_24, bin_19_unicycler__7_35, bin_19_unicycler__16_21, bin_19_unicycler__18_24, bin_19_unicycler__11_37, bin_19_unicycler__39_15, bin_19_unicycler__6_65, bin_19_unicycler__12_18, bin_19_unicycler__1_67, bin_19_unicycler__11_35, bin_19_unicycler__32_5, bin_19_unicycler__38_1, bin_19_unicycler__47_9, bin_19_unicycler__6_2, bin_19_unicycler__37_6, bin_19_unicycler__29_2, bin_19_unicycler__1_66, bin_19_unicycler__1_113, bin_19_unicycler__14_38, bin_19_unicycler__1_47, bin_19_unicycler__41_1, bin_19_unicycler__3_59, bin_19_unicycler__29_12, bin_19_unicycler__19_11, bin_19_unicycler__1_48, bin_19_unicycler__4_18

Subsystem: Lipopolysaccharide Biosynthesis / Recycling